Citrate cycle (TCA cycle) in Gemella sanguinis (metagenomic species pangenome msp_0974c)
Subsystem of Gut microbiome atlas model msp_0974c, a genome-scale metabolic model of Gemella sanguinis (metagenomic species pangenome msp_0974c). It holds 5 reactions.
The model file names no subsystems; reactions are grouped by the subsystem or pathway that their identifiers have in BiGG, VMH, KEGG or MetaCyc, so a group may be only a fragment of its pathway.

- H+ + Oxalosuccinate -> CO2 + 2-Oxoglutarate in the cytosol. Oxalosuccinate:NADP+ oxidoreductase (decarboxylating) (EC 1.1.1.42), no gene assigned.
- CoA + 2-Oxoglutarate + 2 Oxidizedferredoxin -> CO2 + 2 H+ + Succinyl-CoA + 2 Reducedferredoxin in the cytosol. 2-oxoglutarate:ferredoxin oxidoreductase (decarboxylating) (EC 1.2.7.3), no gene assigned.
- H2O + Acetyl-CoA + Oxaloacetate -> CoA + H+ + Citrate in the cytosol. Citrate oxaloacetate-lyase ((pro-3S)-CH2COO- -> acetyl-CoA) (EC 2.3.3.1, 2.3.3.3, 4.1.3.7), no gene assigned.
- NADPH + H+ + Oxalosuccinate -> NADP + Isocitrate in the cytosol. Isocitrate:NADP+ oxidoreductase (decarboxylating) (EC 1.1.1.42), no gene assigned.
- Succinate + Q <-> Fumarate + QH2 in the cytosol. Succinate:ubiquinone oxidoreductase (EC 1.3.5.1), no gene assigned.